Cardiolipin Biosynthesis CL(13:0/i-15:0/i-19:0/a-21:0) (SMP0197977)

Organism: Homo sapiens
Category: Metabolic

Description:
Cardiolipin (CL) is an important component of the inner mitochondrial membrane where it constitutes about 20% of the total lipid composition. It is essential for the optimal function of numerous enzymes that are involved in mitochondrial energy metabolism (Wikipedia). Cardiolipin biosynthesis occurs mainly in the mitochondria, but there also exists an alternative synthesis route for CDP-diacylglycerol that takes place in the endoplasmic reticulum. This second route may supplement this pathway. All membrane-localized enzymes are coloured dark green in the image. First, dihydroxyacetone phosphate (or glycerone phosphate) from glycolysis is used by the cytosolic enzyme glycerol-3-phosphate dehydrogenase [NAD(+)] to synthesize sn-glycerol 3-phosphate. Second, the mitochondrial outer membrane enzyme glycerol-3-phosphate acyltransferase esterifies an acyl-group to the sn-1 position of sn-glycerol 3-phosphate to form 1-acyl-sn-glycerol 3-phosphate (lysophosphatidic acid or LPA). Third, the enzyme 1-acyl-sn-glycerol-3-phosphate acyltransferase converts LPA into phosphatidic acid (PA or 1,2-diacyl-sn-glycerol 3-phosphate) by esterifying an acyl-group to the sn-2 position of the glycerol backbone. PA is then transferred to the inner mitochondrial membrane to continue cardiolipin synthesis. Fourth, magnesium-dependent phosphatidate cytidylyltransferase catalyzes the conversion of PA into CDP-diacylglycerol. Fifth, CDP-diacylglycerol--glycerol-3-phosphate 3-phosphatidyltransferase synthesizes phosphatidylglycerophosphate (PGP). Sixth, phosphatidylglycerophosphatase and protein-tyrosine phosphatase dephosphorylates PGP to form phosphatidylglycerol (PG). Last, cardiolipin synthase catalyzes the synthesis of cardiolipin by transferring a phosphatidyl group from a second CDP-diacylglycerol to PG. It requires a divalent metal cation cofactor.

Proteins:
Glycerol-3-phosphate dehydrogenase [NAD(+)], cytoplasmic (GPD1, P21695); 1-Acyl-sn-glycerol-3-phosphate acyltransferase epsilon (AGPAT5, Q9NUQ2); Phosphatidate cytidylyltransferase 2 (CDS2, O95674); CDP-diacylglycerol--glycerol-3-phosphate 3-phosphatidyltransferase, mitochondrial (PGS1, Q32NB8); Phosphatidylglycerophosphatase and protein-tyrosine phosphatase 1 (PTPMT1, Q8WUK0); Cardiolipin synthase (CRLS1, Q9UJA2); Glycerol-3-phosphate acyltransferase

Genes in the diagram:
GPAM

Metabolites:
CDP-DG(i-19:0/a-21:0); Coenzyme A; Cytidine monophosphate; Cytidine triphosphate; Dihydroxyacetone phosphate; Glycerol 3-phosphate; Hydrogen Ion; Isopentadecanoyl-CoA; NAD; NADH; PG(16:0/16:0); Phosphate; Pyrophosphate; Tridecanoyl-CoA; Water

Reactions among these elements:
1. Dihydroxyacetone phosphate + NADH => Glycerol 3-phosphate + NAD; enzyme: Glycerol-3-phosphate dehydrogenase [NAD(+)], cytoplasmic (GPD1)

References:
PMID 16678169, PMID 21173190, PMID 22409430, PMID 16460752, PMID 24549054, PMID 7772607, PMID 14702039, PMID 17974005